A KEGG organism pathway
Organism: Flavobacteriaceae bacterium AU392 (Prokaryotes > Bacteria > Bacteroidota > unclassified Flavobacteriaceae)
Projected from a reference pathway through KEGG orthologs, so not all of it need apply to this organism.

Reaction sequence 1 (genes listed for only part of it)
1) Sulfate => Adenylyl sulfate. ATP + Sulfate <=> Diphosphate + Adenylyl sulfate (R00529, EC 2.7.7.4). Catalysed by sulfate adenylyltransferase subunit 1: D1817_03820; sulfate adenylyltransferase subunit 2: cysD (D1817_03815).
2) Adenylyl sulfate => 3'-Phosphoadenylyl sulfate. Reaction R00509. No gene is listed for this step.
3) 3'-Phosphoadenylyl sulfate => Sulfite. Thioredoxin + 3'-Phosphoadenylyl sulfate <=> Thioredoxin disulfide + Sulfite + Adenosine 3',5'-bisphosphate (R02021, EC 1.8.4.8). Catalysed by phosphoadenosine phosphosulfate reductase: D1817_03810.
4) Sulfite => Hydrogen sulfide. Hydrogen sulfide + 3 NADP+ + 3 H2O <=> Sulfite + 3 NADPH + 3 H+ (R00858, EC 1.8.1.2). Catalysed by sulfite reductase (NADPH) flavoprotein alpha-component: D1817_00160. Alternatively: Hydrogen sulfide + 6 Oxidized ferredoxin + 3 H2O <=> Sulfite + 6 Reduced ferredoxin + 6 H+ (R00859, EC 1.8.7.1). Catalysed by sulfite reductase (ferredoxin): D1817_03825.

This pathway is Sulfur cycle - Flavobacteriaceae bacterium AU392.
KEGG pathway fbq01320
Class: Pathway map
